One subsystem of GCA_000024945.1 (dienerlab/2026_strain_course), a genome-scale metabolic model of an organism or community that the file does not name: 9 reactions and 1 gene.

1. (3R)-3-Hydroxyacyl-CoA:NADP+ oxidoreductase, EC 1.1.1.36
   NADP + (R)-3-Hydroxyacyl-CoA ⇌ H+ + NADPH + 3-Oxoacyl-CoA  (cytosol)
   Genes: CP001820_1_236

2. 3_Hydroxybutyryl_CoA_reductase, EC 1.1.1.36
   NAD + M_3_Hydroxybutyryl_CoA ⇌ 2 H+ + NADH + Acetoacetyl-CoA  (cytosol)
   Genes: CP001820_1_236

3. (R)-3-Hydroxybutanoyl-CoA:NADP+ oxidoreductase, EC 1.1.1.36
   H+ + NADPH + Acetoacetyl-CoA → NADP + (R)-3-Hydroxybutanoyl-CoA  (cytosol)
   Genes: CP001820_1_236

4. (S)-3-Hydroxybutanoyl-CoA:NADP+ oxidoreductase, EC 1.1.1.36
   2 H+ + NADPH + Acetoacetyl-CoA → NADP + 3-Hydroxybutanoyl-CoA  (cytosol)
   Genes: CP001820_1_236

5. (3R)-3-Hydroxyacyl-CoA:NADP+ oxidoreductase, EC 1.1.1.36
   H+ + NADPH + 3-Oxodecanoyl-CoA ⇌ NADP + (R)-Hydroxydecanoyl-CoA  (cytosol)
   Genes: CP001820_1_236

6. (R)-Hydroxyacyl-CoA:NADP oxidoreductase, EC 1.1.1.36
   H+ + NADPH + 3-Oxododecanoyl-CoA ⇌ NADP + (R)-3-Hydroxydodecanoyl-CoA  (cytosol)
   Genes: CP001820_1_236

7. (3R)-3-Hydroxyacyl-CoA:NADP+ oxidoreductase, EC 1.1.1.36
   H+ + NADPH + 3-Oxotetradecanoyl-CoA ⇌ NADP + (R)-3-hydroxytetradecanoyl-coa  (cytosol)
   Genes: CP001820_1_236

8. (3R)-3-Hydroxyacyl-CoA:NADP+ oxidoreductase, EC 1.1.1.36
   H+ + NADPH + 3-Oxohexanoyl-CoA ⇌ NADP + (R)-Hydroxyhexanoyl-CoA  (cytosol)
   Genes: CP001820_1_236

9. (3R)-3-Hydroxyacyl-CoA:NADP+ oxidoreductase, EC 1.1.1.36
   H+ + NADPH + 3-Oxooctanoyl-CoA ⇌ NADP + (R)-Hydroxyoctanoyl-CoA  (cytosol)
   Genes: CP001820_1_236

Subsystem: ethylmalonyl-CoA pathway